Fatty acid activation in an organism or community that the file does not name
Subsystem of SRR9220588.asm1 (Gibbons-Lab/2021_microbiome_course_data), a genome-scale metabolic model of an organism or community that the file does not name. It holds 7 reactions and 6 genes.
The model file names no subsystems; reactions are grouped by the subsystem or pathway that their identifiers have in BiGG, VMH, KEGG or MetaCyc, so a group may be only a fragment of its pathway.

- ATP + CoA + Hexadecanoate (n-C16:0) -> AMP + Palmitoyl-CoA (n-C16:0CoA) + Diphosphate in the cytosol. Fatty acid  CoA ligase  hexadecanoate (EC 6.2.1.3), encoded by k141_148_3 or k141_15_17 or k141_165_22 or k141_52_112 or k141_52_6. Rhea 30751, 30752; KEGG R01280; MetaNetX MNXR99153.
- ATP + CoA + Hexadecenoate (n-C16:1) -> AMP + Hexadecenoyl-CoA (n-C16:1CoA) + Diphosphate in the cytosol. Fatty acid  CoA ligase  hexadecenoate, encoded by k141_148_3 or k141_15_17 or k141_165_22 or k141_52_112 or k141_52_6. MetaNetX MNXR99156.
- ATP + CoA + Octadecanoate (n-C18:0) -> AMP + Diphosphate + Stearoyl-CoA (n-C18:0CoA) in the cytosol. Fatty acid  CoA ligase  octadecanoate (EC 6.2.1.3), encoded by k141_148_3 or k141_15_17 or k141_165_22 or k141_52_112. Rhea 33615, 33616; MetaNetX MNXR99164.
- ATP + CoA + Octadecenoate (n-C18:1) -> AMP + Octadecenoyl-CoA (n-C18:1CoA) + Diphosphate in the cytosol. Fatty acid  CoA ligase  octadecenoate, encoded by k141_148_3 or k141_15_17 or k141_165_22 or k141_217_9 or k141_52_112 or k141_52_6. MetaNetX MNXR99168.
- ATP + CoA + Vaccenic acid -> AMP + Diphosphate + Vaccenyl coenzyme A in the cytosol. Fatty-acid--CoA ligase, encoded by k141_52_112. MetaNetX MNXR99170.
- ATP + CoA + Linoleic acid (all cis C18:2) n-6 -> AMP + Linoleic coenzyme A + Diphosphate in the cytosol. Linoleic acid:CoA ligase (AMP-forming) (EC 6.2.1.3), encoded by k141_148_3 or k141_15_17 or k141_165_22 or k141_52_112. Rhea 33651, 33652; MetaNetX MNXR99175.
- ATP + CoA + Octanoate (n-C8:0) -> AMP + Octanoyl-CoA (n-C8:0CoA) + Diphosphate in the cytosol. Fatty-acid--CoA ligase (octanoate) (EC 6.2.1.3), encoded by k141_148_3 or k141_15_17 or k141_165_22 or k141_52_112. Rhea 33631, 33632; MetaNetX MNXR99205.